EMBL GEMs Colwellia psychrerythraea GAB14E: Transport
Organism: Colwellia psychrerythraea GAB14E
50 reactions and 35 genes.
The model file names no subsystems; reactions are grouped by the subsystem or pathway that their identifiers have in BiGG, VMH, KEGG or MetaCyc, so a group may be only a fragment of its pathway.

1. 2 Phosphoglycolate transport inout via proton symport
   H+ [extracellular space] + 2-Phosphoglycolate [extracellular space] <=> 2-Phosphoglycolate [cytosol] + H+ [cytosol]

2. 5 Methylthio D ribose transport inout via proton symport
   5-Methylthio-D-ribose [extracellular space] + H+ [extracellular space] <=> 5-Methylthio-D-ribose [cytosol] + H+ [cytosol]

3. Adenosine transport in via proton symport
   Adenosine [extracellular space] + H+ [extracellular space] => Adenosine [cytosol] + H+ [cytosol]
   Genes: WP_033083724.1

4. L-arabinose transport via proton symport
   L-Arabinose [extracellular space] + H+ [extracellular space] <=> L-Arabinose [cytosol] + H+ [cytosol]
   Genes: WP_033081256.1

5. L aspartate reversible transport via proton symport
   L-Aspartate [extracellular space] + H+ [extracellular space] <=> L-Aspartate [cytosol] + H+ [cytosol]
   Genes: WP_081967830.1

6. Cadmium transport out via ABC system, EC 3.6.3.46
   ATP [cytosol] + Cadmium [cytosol] + H2O [cytosol] => ADP [cytosol] + H+ [cytosol] + Phosphate [cytosol] + Cadmium [extracellular space]

7. Choline transport via ABC system
   ATP [cytosol] + H2O [cytosol] + Choline [extracellular space] => ADP [cytosol] + Choline [cytosol] + H+ [cytosol] + Phosphate [cytosol]

8. Choline sulfate transport in via ABC system
   ATP [cytosol] + H2O [cytosol] + Choline sulfate [extracellular space] => ADP [cytosol] + H+ [cytosol] + Phosphate [cytosol] + Choline sulfate [cytosol]

9. Citrate transport in via Co complex
   Citrate [extracellular space] + Co2+ [extracellular space] + H+ [extracellular space] => Citrate [cytosol] + Co2+ [cytosol] + H+ [cytosol]

10. Citrate transport in via Zn complex
   Citrate [extracellular space] + H+ [extracellular space] + Zinc [extracellular space] => Citrate [cytosol] + H+ [cytosol] + Zinc [cytosol]

11. Copper export via ATPase, EC 3.6.3.4
   ATP [cytosol] + Cu2+ [cytosol] + H2O [cytosol] => ADP [cytosol] + H+ [cytosol] + Phosphate [cytosol] + Cu2+ [extracellular space]
   Genes: WP_033082891.1

12. Cytidine transport in via proton symport
   Cytidine [extracellular space] + H+ [extracellular space] => Cytidine [cytosol] + H+ [cytosol]
   Genes: WP_033083724.1

13. D-alanine transport via proton symport
   D-Alanine [extracellular space] + H+ [extracellular space] <=> D-Alanine [cytosol] + H+ [cytosol]
   Genes: WP_033082029.1 or WP_033082797.1

14. Dextrin transport in via proton symport
   H+ [extracellular space] + Dextrin [extracellular space] => H+ [cytosol] + Dextrin [cytosol]

15. D-serine transport via proton symport
   H+ [extracellular space] + D-Serine [extracellular space] <=> H+ [cytosol] + D-Serine [cytosol]
   Genes: WP_033082797.1

16. Iron (II) transport via ABC system
   ATP [cytosol] + H2O [cytosol] + Fe2+ [extracellular space] => ADP [cytosol] + Fe2+ [cytosol] + H+ [cytosol] + Phosphate [cytosol]
   Genes: WP_033081609.1

17. Iron  III  dicitrate transport via ABC system
   ATP [cytosol] + H2O [cytosol] + 2 Citrate [extracellular space] + Fe3+ [extracellular space] => ADP [cytosol] + 2 Citrate [cytosol] + Fe3+ [cytosol] + H+ [cytosol] + Phosphate [cytosol]
   Genes: WP_033081847.1 or WP_033084022.1

18. D-fructose transport via PEP:Pyr PTS
   Phosphoenolpyruvate [cytosol] + D-Fructose [extracellular space] => D-Fructose 1-phosphate [cytosol] + Pyruvate [cytosol]
   Genes: WP_033082517.1

19. Fumarate reversible transport via symport
   Fumarate [extracellular space] + H+ [extracellular space] <=> Fumarate [cytosol] + H+ [cytosol]
   Genes: WP_033083962.1

20. D galactose transport in via proton symport
   D-Galactose [extracellular space] + H+ [extracellular space] => D-Galactose [cytosol] + H+ [cytosol]
   Genes: WP_033081253.1

21. D-gluconate transport via proton symport, reversible
   D-Gluconate [extracellular space] + H+ [extracellular space] <=> D-Gluconate [cytosol] + H+ [cytosol]

22. L-glutamate transport via ABC system, EC 3.6.3.21
   ATP [cytosol] + H2O [cytosol] + L-Glutamate [extracellular space] => ADP [cytosol] + L-Glutamate [cytosol] + H+ [cytosol] + Phosphate [cytosol]
   Genes: WP_033080456.1 and WP_033083962.1

23. L glutamate transport via proton symport  reversible
   L-Glutamate [extracellular space] + H+ [extracellular space] <=> L-Glutamate [cytosol] + H+ [cytosol]
   Genes: WP_033081513.1 or WP_033082435.1 or WP_081967830.1

24. Na+/glutamate symport
   L-Glutamate [extracellular space] + Sodium [extracellular space] => L-Glutamate [cytosol] + Sodium [cytosol]
   Genes: WP_033081513.1 or WP_033082435.1 or WP_081967830.1

25. Glycine betaine transport via proton symport, reversible
   Glycine betaine [extracellular space] + H+ [extracellular space] <=> Glycine betaine [cytosol] + H+ [cytosol]

26. Hexadecanoate transport via proton symport
   H+ [extracellular space] + Hexadecanoate (n-C16:0) [extracellular space] => H+ [cytosol] + Hexadecanoate (n-C16:0) [cytosol]
   Genes: WP_033081844.1

27. Hexadecanoate transport via proton symport
   H+ [periplasm] + Hexadecanoate (n-C16:0) [periplasm] => H+ [cytosol] + Hexadecanoate (n-C16:0) [cytosol]
   Genes: WP_033080180.1 or WP_033081844.1

28. Inositol transport in via proton symport
   H+ [extracellular space] + Myo-Inositol [extracellular space] <=> H+ [cytosol] + Myo-Inositol [cytosol]

29. Lactose transport via ABC system (import)
   ATP [cytosol] + H2O [cytosol] + Lactose [extracellular space] => ADP [cytosol] + H+ [cytosol] + Lactose [cytosol] + Phosphate [cytosol]

30. L lysine transport out via proton antiport reversible
   L-Lysine [cytosol] + H+ [extracellular space] => H+ [cytosol] + L-Lysine [extracellular space]
   Genes: WP_033081515.1

31. Malate HNa lactate antiporter
   L-Lactate [cytosol] + Sodium [cytosol] + 2 H+ [extracellular space] + L-Malate [extracellular space] => 2 H+ [cytosol] + L-Malate [cytosol] + L-Lactate [extracellular space] + Sodium [extracellular space]
   Genes: WP_033082413.1

32. L malate reversible transport via proton symport
   H+ [extracellular space] + L-Malate [extracellular space] <=> H+ [cytosol] + L-Malate [cytosol]
   Genes: WP_033083962.1

33. MALTHPabc
   ATP [cytosol] + H2O [cytosol] + Maltoheptaose [extracellular space] => ADP [cytosol] + H+ [cytosol] + Maltoheptaose [cytosol] + Phosphate [cytosol]

34. Magnesium transport in/out via permease (no H+)
   Magnesium [extracellular space] => Magnesium [cytosol]
   Genes: WP_033082445.1 or WP_033082520.1

35. Manganese transport in via proton symport
   H+ [extracellular space] + Mn2+ [extracellular space] => H+ [cytosol] + Mn2+ [cytosol]
   Genes: WP_033084569.1

36. NADH: quinone oxidoreductas, NQR-type
   4 H+ [cytosol] + Sodium [cytosol] + NADH [cytosol] + Ubiquinone-8 [cytosol] => NAD+ [cytosol] + Ubiquinol-8 [cytosol] + 3 H+ [periplasm] + Sodium [periplasm]
   Genes: WP_033083494.1 and WP_033083495.1 and WP_033083496.1 and WP_033083497.1 and WP_033083498.1 and WP_033083531.1

37. Ammonia ireversible transport (periplasm)
   H+ [periplasm] + Ammonium [periplasm] => H+ [cytosol] + Ammonium [cytosol]
   Genes: WP_033081877.1

38. Nickel transport via ABC system, EC 3.6.3.24
   ATP [cytosol] + H2O [cytosol] + Nickel [extracellular space] => ADP [cytosol] + H+ [cytosol] + Nickel [cytosol] + Phosphate [cytosol]

39. Nitrate transport in via nitrite antiport
   Nitrite [cytosol] + Nitrate [extracellular space] => Nitrate [cytosol] + Nitrite [extracellular space]
   Genes: WP_033082446.1

40. Octadecanoate transport via proton symport
   H+ [extracellular space] + Octadecanoate (n-C18:0) [extracellular space] => H+ [cytosol] + Octadecanoate (n-C18:0) [cytosol]
   Genes: WP_033081844.1

41. Octadecanoate transport via proton symport
   H+ [periplasm] + Octadecanoate (n-C18:0) [periplasm] => H+ [cytosol] + Octadecanoate (n-C18:0) [cytosol]
   Genes: WP_052093443.1

42. Octadecenoate transport via proton symport
   H+ [periplasm] + Octadecenoate (n-C18:1) [periplasm] => H+ [cytosol] + Octadecenoate (n-C18:1) [cytosol]
   Genes: WP_052093443.1

43. D ribose transport out via ABC system
   ATP [cytosol] + H2O [cytosol] + D-Ribose [cytosol] => ADP [cytosol] + H+ [cytosol] + Phosphate [cytosol] + D-Ribose [extracellular space]

44. Sulfate transport in via proton symport
   H+ [extracellular space] + Sulfate [extracellular space] => H+ [cytosol] + Sulfate [cytosol]
   Genes: WP_033083973.1

45. Sulfur diffusion
   Sulfur [extracellular space] <=> Sulfur [cytosol]
   Genes: none (spontaneous)

46. Thymidine transport in via proton symport
   H+ [extracellular space] + Thymidine [extracellular space] => H+ [cytosol] + Thymidine [cytosol]
   Genes: WP_033083724.1

47. Tetradecanoate transport via proton symport
   H+ [extracellular space] + Tetradecanoate (n-C14:0) [extracellular space] => H+ [cytosol] + Tetradecanoate (n-C14:0) [cytosol]
   Genes: WP_033081844.1

48. L tyrosine reversible transport via proton symport
   H+ [extracellular space] + L-Tyrosine [extracellular space] <=> H+ [cytosol] + L-Tyrosine [cytosol]
   Genes: WP_033084546.1

49. Uracil transport in via proton symport
   H+ [extracellular space] + Uracil [extracellular space] => H+ [cytosol] + Uracil [cytosol]
   Genes: WP_033083412.1

50. Xanthine transport in via proton symport
   H+ [extracellular space] + Xanthine [extracellular space] => H+ [cytosol] + Xanthine [cytosol]
   Genes: WP_052093497.1